# Cardiolipin Biosynthesis CL(18:1(9Z)/22:5(4Z,7Z,10Z,13Z,16Z)/14:0/16:1(9Z)) (PW217606)

Organism: Homo sapiens
Category: Metabolic

## Description
Cardiolipin (CL) is an important component of the inner mitochondrial membrane where it constitutes about 20% of the total lipid composition. It is essential for the optimal function of numerous enzymes that are involved in mitochondrial energy metabolism (Wikipedia). Cardiolipin biosynthesis occurs mainly in the mitochondria, but there also exists an alternative synthesis route for CDP-diacylglycerol that takes place in the endoplasmic reticulum. This second route may supplement this pathway. All membrane-localized enzymes are coloured dark green in the image. First, dihydroxyacetone phosphate (or glycerone phosphate) from glycolysis is used by the cytosolic enzyme glycerol-3-phosphate dehydrogenase [NAD(+)] to synthesize sn-glycerol 3-phosphate. Second, the mitochondrial outer membrane enzyme glycerol-3-phosphate acyltransferase esterifies an acyl-group to the sn-1 position of sn-glycerol 3-phosphate to form 1-acyl-sn-glycerol 3-phosphate (lysophosphatidic acid or LPA). Third, the enzyme 1-acyl-sn-glycerol-3-phosphate acyltransferase converts LPA into phosphatidic acid (PA or 1,2-diacyl-sn-glycerol 3-phosphate) by esterifying an acyl-group to the sn-2 position of the glycerol backbone. PA is then transferred to the inner mitochondrial membrane to continue cardiolipin synthesis. Fourth, magnesium-dependent phosphatidate cytidylyltransferase catalyzes the conversion of PA into CDP-diacylglycerol. Fifth, CDP-diacylglycerol--glycerol-3-phosphate 3-phosphatidyltransferase synthesizes phosphatidylglycerophosphate (PGP). Sixth, phosphatidylglycerophosphatase and protein-tyrosine phosphatase dephosphorylates PGP to form phosphatidylglycerol (PG). Last, cardiolipin synthase catalyzes the synthesis of cardiolipin by transferring a phosphatidyl group from a second CDP-diacylglycerol to PG. It requires a divalent metal cation cofactor.

## Reactions among these elements
1. Dihydroxyacetone phosphate + NADH => Glycerol 3-phosphate + NAD; catalysed by Glycerol-3-phosphate dehydrogenase [NAD(+)], cytoplasmic (GPD1)
2. Oleoyl-CoA + Glycerol 3-phosphate => Coenzyme A + LysoPA(18:1(9Z)/0:0); catalysed by Glycerol-3-phosphate acyltransferase (GPAM), glycerol-3-phosphate acyltransferase
3. LysoPA(18:1(9Z)/0:0) + Osbondoyl-CoA => PA(18:1(9Z)/22:5(4Z,7Z,10Z,13Z,16Z)) + Coenzyme A; catalysed by 1-Acyl-sn-glycerol-3-phosphate acyltransferase epsilon (AGPAT5)
4. Cytidine triphosphate + PA(18:1(9Z)/22:5(4Z,7Z,10Z,13Z,16Z)) => Pyrophosphate + CDP-DG(18:1(9Z)/22:5(4Z,7Z,10Z,13Z,16Z)); catalysed by Phosphatidate cytidylyltransferase 2 (CDS2)
5. CDP-DG(18:1(9Z)/22:5(4Z,7Z,10Z,13Z,16Z)) + Glycerol 3-phosphate => PGP(18:1(9Z)/22:5(4Z,7Z,10Z,13Z,16Z)) + Cytidine monophosphate; catalysed by CDP-diacylglycerol--glycerol-3-phosphate 3-phosphatidyltransferase, mitochondrial (PGS1)

## Proteins
Glycerol-3-phosphate dehydrogenase [NAD(+)], cytoplasmic (GPD1, P21695); 1-Acyl-sn-glycerol-3-phosphate acyltransferase epsilon (AGPAT5, Q9NUQ2); Phosphatidate cytidylyltransferase 2 (CDS2, O95674); CDP-diacylglycerol--glycerol-3-phosphate 3-phosphatidyltransferase, mitochondrial (PGS1, Q32NB8); Phosphatidylglycerophosphatase and protein-tyrosine phosphatase 1 (PTPMT1, Q8WUK0); Cardiolipin synthase (CRLS1, Q9UJA2); Glycerol-3-phosphate acyltransferase

## Genes in the diagram
GPAM

## Metabolites
CDP-DG(14:0/16:1(9Z)); CDP-DG(18:1(9Z)/22:5(4Z,7Z,10Z,13Z,16Z)); Coenzyme A; Cytidine monophosphate; Cytidine triphosphate; Dihydroxyacetone phosphate; Glycerol 3-phosphate; Hydrogen Ion; LysoPA(18:1(9Z)/0:0); NAD; NADH; Oleoyl-CoA; Osbondoyl-CoA; PA(18:1(9Z)/22:5(4Z,7Z,10Z,13Z,16Z)); PG(16:0/16:0); PGP(18:1(9Z)/22:5(4Z,7Z,10Z,13Z,16Z)); Phosphate; Pyrophosphate; Water

## References
PMID 16678169, PMID 21173190, PMID 22409430, PMID 16460752